CoA synthesis in Mycobacterium avium subsp paratuberculosis K 10
Subsystem of AGORA2 Mycobacterium avium subsp paratuberculosis K 10, a genome-scale metabolic model of Mycobacterium avium subsp paratuberculosis K 10, version 2.01. It holds 12 reactions and 15 genes.
Reactions are grouped by the subsystem they have in other AGORA2 strains.

1. acyl-carrier protein synthase (ACPS1), EC 2.7.8.7
   apoprotein + CoA → acyl carrier protein + H+ + adenosine 3,5-bismonophosphate(4-)  (cytoplasm)
   Genes: MAP_RS11890 or MAP_RS13570 or WP_003875409.1

2. ATP:Pantothenate 4-Phosphotransferase (r0578), EC 2.7.1.33
   ATP + pantetheine ⇌ ADP + H+ + Pantetheine 4-phosphate  (cytoplasm)
   Genes: 262316.17.2868_7.peg or 262316.17.488_9.peg

3. Phosphopantetheine Adenylyltransferase (Ec 2.7.7.3) (PTPAT)
   ATP + H+ + Pantetheine 4-phosphate → Dephospho-CoA + Diphosphate  (cytoplasm)
   Genes: 262316.17.3100_16.peg or 262316.17.3179_15.peg

4. Dephospho Coenzyme A Kinase (DPCOAK), EC 2.7.1.24
   ATP + Dephospho-CoA → ADP + CoA + H+  (cytoplasm)
   Genes: 262316.17.1397_12.peg

5. 2 dehydropantoate formaldehyde lyase 3 methyl 2 oxobutanoate forming (2DHPL)
   2-Dehydropantoate ⇌ 3-methyl-2-oxobutanoate + formaldehyde  (cytoplasm)
   Genes: MAP_RS04575

6. 3-methyl-2-oxobutanoate hydroxymethyltransferase (MOHMT), EC 2.1.2.11
   3-methyl-2-oxobutanoate + H2O + 5,10-Methylenetetrahydrofolate → 2-Dehydropantoate + 5,6,7,8-Tetrahydrofolate  (cytoplasm)
   Genes: 262316.17.2091.peg

7. 2-dehydropantoate 2-reductase (DPR), EC 1.1.1.169
   2-Dehydropantoate + H+ + NADPH → NADP+ + (R)-Pantoate  (cytoplasm)
   Genes: 262316.17.1118.peg or 262316.17.4277.peg

8. pantothenate synthase (PANTS), EC 6.3.2.1
   beta-alanine + ATP + (R)-Pantoate → AMP + H+ + (R)-Pantothenate + Diphosphate  (cytoplasm)
   Genes: 262316.17.486.peg

9. Pantothenate Kinase (PNTK), EC 2.7.1.33
   ATP + (R)-Pantothenate → D-4-Phosphopantothenate + ADP + H+  (cytoplasm)
   Genes: 262316.17.2868_7.peg or 262316.17.488_9.peg

10. Phosphopantothenate-Cysteine Ligase (PPNCL3), EC 6.3.2.-, 6.3.2.5
   D-4-Phosphopantothenate + ATP + L-cysteine → N-((R)-4-Phosphopantothenoyl)-L-cysteine + AMP + H+ + Diphosphate  (cytoplasm)
   Genes: MAP_RS05730

11. Phosphopantothenoylcysteine Decarboxylase (PPCDC), EC 4.1.1.36
   N-((R)-4-Phosphopantothenoyl)-L-cysteine + H+ → CO2 + Pantetheine 4-phosphate  (cytoplasm)
   Genes: 262316.17.1184.peg

12. (R)-4-Phosphopantothenate:L-Cysteine Ligase Ec:6.3.2.5 (r0671)
   D-4-Phosphopantothenate + CTP + L-cysteine → N-((R)-4-Phosphopantothenoyl)-L-cysteine + CMP + H+ + Diphosphate  (cytoplasm)
   Genes: 262316.17.1184.peg

Genes: MAP_RS04575, MAP_RS11890, MAP_RS13570, WP_003875409.1, 262316.17.1397_12.peg, 262316.17.1118.peg, 262316.17.4277.peg, 262316.17.2091.peg, 262316.17.486.peg, 262316.17.2868_7.peg, 262316.17.488_9.peg, 262316.17.1184.peg, MAP_RS05730, 262316.17.3100_16.peg, 262316.17.3179_15.peg